One subsystem of Gut microbiome atlas model msp_0155, a genome-scale metabolic model of Parabacteroides sp. 426-9 (metagenomic species pangenome msp_0155): 6 reactions.
The model file names no subsystems; reactions are grouped by the subsystem or pathway that their identifiers have in BiGG, VMH, KEGG or MetaCyc, so a group may be only a fragment of its pathway.

reaction | equation | compartment | EC | gene rule | PMID
beta-D-Galactosyl-1,4-beta-D-glucosylceramide galactohydrolase | H2O + LacCer → beta D-Galactose + Glucocerebroside | cytosol | 3.2.1.23 | - | -
D-Glucosyl-N-acylsphingosine glucohydrolase | H2O + Glucocerebroside → D-Glucose + Ceramide | cytosol | 3.2.1.45 | - | -
Acylneuraminyl hydrolase | H2O + GM4 → Neu5Ac + Cerebroside | cytosol | 3.2.1.18 | - | -
Sulfatide sulfohydrolase | H2O + Sulfatide → Sulfate + H+ + Cerebroside | cytosol | 3.1.6.1, 3.1.6.8 | - | -
beta-D-Galactosyl-1,4-beta-D-glucosylceramide galactohydrolase | H2O + LacCer → Galactose + Glucocerebroside | cytosol | 3.2.1.23 | - | -
Digalactosylceramide galactohydrolase | H2O + Digalactosylceramide → Galactose + Cerebroside | cytosol | 3.2.1.22 | - | -

Subsystem: Sphingolipid metabolism